Cardiolipin Biosynthesis CL(20:0/20:4(5Z,8Z,11Z,14Z)/20:4(5Z,8Z,11Z,14Z)/20:4(8Z,11Z,14Z,17Z)) (SMP0086650, PW087669)

Organism: Caenorhabditis elegans
Category: Metabolite Pathway / Metabolic

Reactions and transport:
1. NADH + Dihydroxyacetone phosphate + Hydrogen Ion => NAD + Glycerol 3-phosphate; catalyst: Glycerol-3-phosphate dehydrogenase [NAD(+)], cytoplasmic (gpdh-2)
2. Eicosanoyl-CoA + Glycerol 3-phosphate => Coenzyme A + LPA(20:0/0:0); catalyst: Probable glycerol-3-phosphate acyltransferase, mitochondrial (acl-6)
3. LPA(20:0/0:0) + Arachidonyl-CoA => Coenzyme A + PA(20:0/20:4(5Z,8Z,11Z,14Z)); catalyst: Putative 1-acyl-sn-glycerol-3-phosphate acyltransferase acl-1 (acl-1)
4. Transport: PA(20:0/20:4(5Z,8Z,11Z,14Z)) [Mitochondrial Outer Membrane] => PA(20:0/20:4(5Z,8Z,11Z,14Z)) [Mitochondrial Inner Membrane]
5. PA(20:0/20:4(5Z,8Z,11Z,14Z)) + Cytidine triphosphate => Pyrophosphate + CDP-DG(20:0/20:4(5Z,8Z,11Z,14Z)); catalyst: Phosphatidate cytidylyltransferase (cdgs-1); EC 2.7.7.41
6. CDP-DG(20:0/20:4(5Z,8Z,11Z,14Z)) + Glycerol 3-phosphate => Cytidine monophosphate + PGP(20:0/20:4(5Z,8Z,11Z,14Z)); catalyst: CDP-diacylglycerol--glycerol-3-phosphate 3-phosphatidyltransferase (pgs-1); EC 2.7.8.5
7. Water + PGP(20:0/20:4(5Z,8Z,11Z,14Z)) => PG(20:0/20:4(5Z,8Z,11Z,14Z)) + Phosphate; catalyst: Uncharacterized protein (F13D11.3)
8. PG(20:0/20:4(5Z,8Z,11Z,14Z)) + CDP-DG(20:4(5Z,8Z,11Z,14Z)/20:4(8Z,11Z,14Z,17Z)) => Cytidine monophosphate + CL(20:0/20:4(5Z,8Z,11Z,14Z)/20:4(5Z,8Z,11Z,14Z)/20:4(8Z,11Z,14Z,17Z)); catalyst: Probable cardiolipin synthase (CMP-forming) (crls-1)

Linked pathways:
Glycolysis via Dihydroxyacetone phosphate

Proteins:
Probable glycerol-3-phosphate dehydrogenase 2 (gpdh-2, P34517); Probable cardiolipin synthase (CMP-forming) (crls-1, O01916); Uncharacterized protein (F13D11.3, Q19388); CDP-diacylglycerol--glycerol-3-phosphate 3-phosphatidyltransferase (pgs-1, Q9BL79); Phosphatidate cytidylyltransferase (cdgs-1, P53439); Putative 1-acyl-sn-glycerol-3-phosphate acyltransferase acl-1 (acl-1, Q93841); Probable glycerol-3-phosphate acyltransferase, mitochondrial (acl-6, Q22949)

Metabolites:
Arachidonyl-CoA; CDP-DG(20:0/20:4(5Z,8Z,11Z,14Z)); CDP-DG(20:4(5Z,8Z,11Z,14Z)/20:4(8Z,11Z,14Z,17Z)); CL(20:0/20:4(5Z,8Z,11Z,14Z)/20:4(5Z,8Z,11Z,14Z)/20:4(8Z,11Z,14Z,17Z)); Coenzyme A; Cytidine monophosphate; Cytidine triphosphate; Dihydroxyacetone phosphate; Eicosanoyl-CoA; Glycerol 3-phosphate; Hydrogen Ion; LPA(20:0/0:0); NAD; NADH; PA(20:0/20:4(5Z,8Z,11Z,14Z)); PG(20:0/20:4(5Z,8Z,11Z,14Z)); PGP(20:0/20:4(5Z,8Z,11Z,14Z)); Phosphate; Pyrophosphate; Water

Summary:
Cardiolipin (CL) is an important component of the inner mitochondrial membrane where it constitutes about 20% of the total lipid composition. It is essential for the optimal function of numerous enzymes that are involved in mitochondrial energy metabolism (Wikipedia). Cardiolipin biosynthesis occurs mainly in the mitochondria, but there also exists an alternative synthesis route for CDP-diacylglycerol that takes place in the endoplasmic reticulum. This second route may supplement this pathway. All membrane-localized enzymes are coloured dark green in the image. First, dihydroxyacetone phosphate (or glycerone phosphate) from glycolysis is used by the cytosolic enzyme glycerol-3-phosphate dehydrogenase [NAD(+)] to synthesize sn-glycerol 3-phosphate. Second, the mitochondrial outer membrane enzyme glycerol-3-phosphate acyltransferase esterifies an acyl-group to the sn-1 position of sn-glycerol 3-phosphate to form 1-acyl-sn-glycerol 3-phosphate (lysophosphatidic acid or LPA). Third, the enzyme 1-acyl-sn-glycerol-3-phosphate acyltransferase converts LPA into phosphatidic acid (PA or 1,2-diacyl-sn-glycerol 3-phosphate) by esterifying an acyl-group to the sn-2 position of the glycerol backbone. PA is then transferred to the inner mitochondrial membrane to continue cardiolipin synthesis. Fourth, magnesium-dependent phosphatidate cytidylyltransferase catalyzes the conversion of PA into CDP-diacylglycerol. Fifth, CDP-diacylglycerol--glycerol-3-phosphate 3-phosphatidyltransferase synthesizes phosphatidylglycerophosphate (PGP). Sixth, phosphatidylglycerophosphatase and protein-tyrosine phosphatase dephosphorylates PGP to form phosphatidylglycerol (PG). Last, cardiolipin synthase catalyzes the synthesis of cardiolipin by transferring a phosphatidyl group from a second CDP-diacylglycerol to PG.

References:
PMID 22409430, PMID 28978773, PMID 26121959, PMID 7906398, PMID 9851916, PMID 24449268